Valine, leucine and isoleucine biosynthesis - Salmonella enterica subsp. enterica serovar Typhimurium D23580
KEGG pathway sev00290
Organism: Salmonella enterica subsp. enterica serovar Typhimurium D23580 (Prokaryotes > Bacteria > Enterobacteria > Salmonella)
Projected from a reference pathway through KEGG orthologs, so not all of it need apply to this organism.
Class: Metabolism > Amino acid metabolism

Valine/isoleucine biosynthesis, pyruvate => valine / 2-oxobutanoate => isoleucine (module M00019, complete in this genome)
1. Pyruvate => (S)-2-Acetolactate. (S)-2-Acetolactate + CO2 <=> 2 Pyruvate (R00226, EC 2.2.1.6). Catalysed by acetolactate synthase I/II/III large subunit: STMMW_01221, STMMW_37851, STMMW_38761; acetolactate synthase I/III small subunit: STMMW_01231, STMMW_37841; acetolactate synthase II small subunit: STMMW_38771.
2. (S)-2-Acetolactate <=> 3-Hydroxy-3-methyl-2-oxobutanoic acid (R05071, EC 1.1.1.86). Catalysed by ketol-acid reductoisomerase: STMMW_38841.
3. 3-Hydroxy-3-methyl-2-oxobutanoic acid <=> (R)-2,3-Dihydroxy-3-methylbutanoate. (R)-2,3-Dihydroxy-3-methylbutanoate + NADP+ <=> 3-Hydroxy-3-methyl-2-oxobutanoic acid + NADPH + H+ (R04440, EC 1.1.1.86). Catalysed by ketol-acid reductoisomerase: STMMW_38841.
- Alternative to steps 2-3: (S)-2-Acetolactate => (R)-2,3-Dihydroxy-3-methylbutanoate. (R)-2,3-Dihydroxy-3-methylbutanoate + NADP+ <=> (S)-2-Acetolactate + NADPH + H+ (R04439, EC 1.1.1.86). Catalysed by ketol-acid reductoisomerase: STMMW_38841.
4. (R)-2,3-Dihydroxy-3-methylbutanoate => 3-Methyl-2-oxobutanoic acid. (R)-2,3-Dihydroxy-3-methylbutanoate <=> 3-Methyl-2-oxobutanoic acid + H2O (R04441, EC 4.2.1.9). Catalysed by dihydroxy-acid dehydratase: STMMW_38791, STMMW_35201.
5. 3-Methyl-2-oxobutanoic acid => L-Valine. L-Valine + 2-Oxoglutarate <=> 3-Methyl-2-oxobutanoic acid + L-Glutamate (R01214, EC 2.6.1.42). Catalysed by branched-chain amino acid aminotransferase: STMMW_38781.
6. New starting compound: 2-Oxobutanoate => (S)-2-Aceto-2-hydroxybutanoate. Pyruvate + 2-Oxobutanoate <=> (S)-2-Aceto-2-hydroxybutanoate + CO2 (R08648, EC 2.2.1.6). Catalysed by acetolactate synthase I/II/III large subunit: STMMW_01221, STMMW_37851, STMMW_38761; acetolactate synthase I/III small subunit: STMMW_01231, STMMW_37841; acetolactate synthase II small subunit: STMMW_38771.
7. (S)-2-Aceto-2-hydroxybutanoate <=> (R)-3-Hydroxy-3-methyl-2-oxopentanoate (R05069, EC 1.1.1.86). Catalysed by ketol-acid reductoisomerase: STMMW_38841.
8. (R)-3-Hydroxy-3-methyl-2-oxopentanoate <=> (R)-2,3-Dihydroxy-3-methylpentanoate. (R)-2,3-Dihydroxy-3-methylpentanoate + NADP+ <=> (R)-3-Hydroxy-3-methyl-2-oxopentanoate + NADPH + H+ (R05068, EC 1.1.1.86). Catalysed by ketol-acid reductoisomerase: STMMW_38841.
9. (R)-2,3-Dihydroxy-3-methylpentanoate => (S)-3-Methyl-2-oxopentanoic acid. (R)-2,3-Dihydroxy-3-methylpentanoate <=> (S)-3-Methyl-2-oxopentanoic acid + H2O (R05070, EC 4.2.1.9). Catalysed by dihydroxy-acid dehydratase: STMMW_38791, STMMW_35201.
10. (S)-3-Methyl-2-oxopentanoic acid => L-Isoleucine. L-Isoleucine + 2-Oxoglutarate <=> (S)-3-Methyl-2-oxopentanoic acid + L-Glutamate (R02199, EC 2.6.1.42). Catalysed by branched-chain amino acid aminotransferase: STMMW_38781.

Leucine biosynthesis, 2-oxoisovalerate => 2-oxoisocaproate (module M00432, complete in this genome)
1. 3-Methyl-2-oxobutanoic acid + Acetyl-CoA => alpha-Isopropylmalate. alpha-Isopropylmalate + CoA <=> Acetyl-CoA + 3-Methyl-2-oxobutanoic acid + H2O (R01213, EC 2.3.3.13). Catalysed by 2-isopropylmalate synthase: STMMW_01191.
2. alpha-Isopropylmalate <=> (2R,3S)-3-Isopropylmalate. alpha-Isopropylmalate <=> 2-Isopropylmaleate + H2O (R03968, EC 4.2.1.33). Catalysed by 3-isopropylmalate/(R)-2-methylmalate dehydratase large subunit: STMMW_01171, STMMW_03991; 3-isopropylmalate/(R)-2-methylmalate dehydratase small subunit: STMMW_01161, STMMW_04001. Then: (2R,3S)-3-Isopropylmalate <=> 2-Isopropylmaleate + H2O (R04001, EC 4.2.1.33). Catalysed by 3-isopropylmalate/(R)-2-methylmalate dehydratase large subunit: STMMW_01171, STMMW_03991; 3-isopropylmalate/(R)-2-methylmalate dehydratase small subunit: STMMW_01161, STMMW_04001.
3. (2R,3S)-3-Isopropylmalate => 4-Methyl-2-oxopentanoate. (2R,3S)-3-Isopropylmalate + NAD+ <=> (2S)-2-Isopropyl-3-oxosuccinate + NADH + H+ (R04426, EC 1.1.1.85). Catalysed by 3-isopropylmalate dehydrogenase: STMMW_01181. Then: 4-Methyl-2-oxopentanoate + CO2 <=> (2S)-2-Isopropyl-3-oxosuccinate (R01652). Non-enzymatic.

Isoleucine biosynthesis, pyruvate => 2-oxobutanoate (module M00535, partly present)
1. Pyruvate => (R)-2-Methylmalate. Reaction R07399. No gene is listed for this step.
2. (R)-2-Methylmalate => 2-Methylmaleate. (R)-2-Methylmalate <=> 2-Methylmaleate + H2O (R03896, EC 4.2.1.35). Catalysed by 3-isopropylmalate/(R)-2-methylmalate dehydratase large subunit: STMMW_01171, STMMW_03991; 3-isopropylmalate/(R)-2-methylmalate dehydratase small subunit: STMMW_01161, STMMW_04001.
3. 2-Methylmaleate => D-erythro-3-Methylmalate. 2-Methylmaleate + H2O <=> D-erythro-3-Methylmalate (R03898, EC 4.2.1.35). Catalysed by 3-isopropylmalate/(R)-2-methylmalate dehydratase large subunit: STMMW_01171, STMMW_03991; 3-isopropylmalate/(R)-2-methylmalate dehydratase small subunit: STMMW_01161, STMMW_04001.
4. D-erythro-3-Methylmalate => 2-Oxobutanoate. 2-Oxobutanoate + CO2 + NADH + H+ <=> D-erythro-3-Methylmalate + NAD+ (R00994, EC 1.1.1.85). Catalysed by 3-isopropylmalate dehydrogenase: STMMW_01181.

Further reactions
- L-Threonine => 2-Oxobutanoate. L-Threonine <=> 2-Oxobutanoate + Ammonia (R00996, EC 4.3.1.19). Catalysed by threonine dehydratase: STMMW_38801, STMMW_32441.
- 3-Methyl-2-oxobutanoic acid <=> L-Valine. L-Valine + Pyruvate <=> 3-Methyl-2-oxobutanoic acid + L-Alanine (R01215, EC 2.6.1.66). Catalysed by valine--pyruvate aminotransferase: STMMW_36531; alanine-synthesizing transaminase: STMMW_23531.
- L-Leucine <=> 4-Methyl-2-oxopentanoate. L-Leucine + 2-Oxoglutarate <=> 4-Methyl-2-oxopentanoate + L-Glutamate (R01090, EC 2.6.1.42). Catalysed by branched-chain amino acid aminotransferase: STMMW_38781.

Compounds on the reference map, across all species
Pyruvate; Acetyl-CoA; 2-Oxobutanoate; L-Leucine; 3-Methyl-2-oxobutanoic acid; L-Valine; L-Threonine; 4-Methyl-2-oxopentanoate; L-Isoleucine; (S)-3-Methyl-2-oxopentanoic acid; 2-Methylmaleate; alpha-Isopropylmalate; (R)-2-Methylmalate; 2-Isopropylmaleate; 3-Hydroxy-3-methyl-2-oxobutanoic acid; (2S)-2-Isopropyl-3-oxosuccinate; (R)-2,3-Dihydroxy-3-methylbutanoate; (2R,3S)-3-Isopropylmalate; (S)-2-Aceto-2-hydroxybutanoate; (R)-2,3-Dihydroxy-3-methylpentanoate; (S)-2-Acetolactate; D-erythro-3-Methylmalate; (R)-3-Hydroxy-3-methyl-2-oxopentanoate

Modules complete in this genome
- Valine/isoleucine biosynthesis, pyruvate => valine / 2-oxobutanoate => isoleucine (M00019)
- Isoleucine biosynthesis, threonine => 2-oxobutanoate => isoleucine (M00570)
- Leucine biosynthesis, 2-oxoisovalerate => 2-oxoisocaproate (M00432)

Related pathways
- Glycine, serine and threonine metabolism; Valine, leucine and isoleucine degradation; Pyruvate metabolism
